# Cardiolipin Biosynthesis CL(i-14:0/i-15:0/a-13:0/i-12:0) (SMP0062644, PW063599)

Organism: Homo sapiens
Category: Disease

## Description
Cardiolipin (CL) is an important component of the inner mitochondrial membrane where it constitutes about 20% of the total lipid composition. It is essential for the optimal function of numerous enzymes that are involved in mitochondrial energy metabolism. (Wikipedia) Cardiolipin biosynthesis occurs mainly in the mitochondria, but there also exists an alternative synthesis route for CDP-diacylglycerol that takes place in the endoplasmic reticulum. This second route may supplement this pathway. All membrane-localized enzymes are coloured dark green in the image. First, dihydroxyacetone phosphate (or glycerone phosphate) from glycolysis is used by the cytosolic enzyme glycerol-3-phosphate dehydrogenase [NAD(+)] to synthesize sn-glycerol 3-phosphate. Second, the mitochondrial outer membrane enzyme glycerol-3-phosphate acyltransferase esterifies an acyl-group to the sn-1 position of sn-glycerol 3-phosphate to form 1-acyl-sn-glycerol 3-phosphate (lysophosphatidic acid or LPA). Third, the enzyme 1-acyl-sn-glycerol-3-phosphate acyltransferase converts LPA into phosphatidic acid (PA or 1,2-diacyl-sn-glycerol 3-phosphate) by esterifying an acyl-group to the sn-2 position of the glycerol backbone. PA is then transferred to the inner mitochondrial membrane to continue cardiolipin synthesis. Fourth, magnesium-dependent phosphatidate cytidylyltransferase catalyzes the conversion of PA into CDP-diacylglycerol. Fifth, CDP-diacylglycerol--glycerol-3-phosphate 3-phosphatidyltransferase synthesizes phosphatidylglycerophosphate (PGP). Sixth, phosphatidylglycerophosphatase and protein-tyrosine phosphatase dephosphorylates PGP to form phosphatidylglycerol (PG). Last, cardiolipin synthase catalyzes the synthesis of cardiolipin by transferring a phosphatidyl group from a second CDP-diacylglycerol to PG. It requires a divalent metal cation cofactor. Newly synthesized cardiolipins undergo remodeling, a process carried out by the enzyme tafazzin. A mutated tafazzin gene disrupts this post-synthetic remodeling and causes Barth syndrome (BTHS), an X-linked human disease (PMID: 16973164). BTHS patients seem to lack acyl specificity and consequently, many potential cardiolipin species can exist (PMID: 16226238).

## Reactions and transport
1. NADH + Dihydroxyacetone phosphate + Hydrogen Ion => NAD + Glycerol 3-phosphate; catalysed by Glycerol-3-phosphate dehydrogenase [NAD(+)], cytoplasmic (GPD1)
2. Isotetradecanoyl-CoA + Glycerol 3-phosphate => Coenzyme A + LPA(i-14:0/0:0); catalysed by Glycerol-3-phosphate acyltransferase 1, mitochondrial (GPAM)
3. LPA(i-14:0/0:0) + Isopentadecanoyl-CoA => Coenzyme A + PA(i-14:0/i-15:0); catalysed by 1-acyl-sn-glycerol-3-phosphate acyltransferase epsilon (AGPAT5)
4. Cytidine triphosphate + PA(i-14:0/i-15:0) => CDP-DG(i-14:0/i-15:0) + Pyrophosphate; catalysed by Phosphatidate cytidylyltransferase 2 (CDS2); EC 2.7.7.41
5. CDP-DG(i-14:0/i-15:0) + Glycerol 3-phosphate => PGP(i-14:0/i-15:0) + Cytidine monophosphate; catalysed by CDP-diacylglycerol--glycerol-3-phosphate 3-phosphatidyltransferase, mitochondrial (PGS1); EC 2.7.8.5
6. PGP(i-14:0/i-15:0) + Water => PG(i-14:0/i-15:0) + Phosphate; catalysed by Phosphatidylglycerophosphatase and protein-tyrosine phosphatase 1 (PTPMT1)
7. PG(i-14:0/i-15:0) + CDP-DG(a-13:0/i-12:0) => Cytidine monophosphate + CL(i-14:0/i-15:0/a-13:0/i-12:0); catalysed by Cardiolipin synthase (CRLS1)

## Linked pathways
Glycolysis via Dihydroxyacetone phosphate

## Proteins
Phosphatidate cytidylyltransferase 2 (CDS2, O95674); Cardiolipin synthase (CRLS1, Q9UJA2); CDP-diacylglycerol--glycerol-3-phosphate 3-phosphatidyltransferase, mitochondrial (PGS1, Q32NB8); Glycerol-3-phosphate acyltransferase 1, mitochondrial (GPAM, Q9HCL2); Glycerol-3-phosphate dehydrogenase [NAD(+)], cytoplasmic (GPD1, P21695); Phosphatidylglycerophosphatase and protein-tyrosine phosphatase 1 (PTPMT1, Q8WUK0); 1-acyl-sn-glycerol-3-phosphate acyltransferase epsilon (AGPAT5, Q9NUQ2)

## Metabolites
CDP-DG(a-13:0/i-12:0); CDP-DG(i-14:0/i-15:0); CL(i-14:0/i-15:0/a-13:0/i-12:0); Coenzyme A; Cytidine monophosphate; Cytidine triphosphate; Dihydroxyacetone phosphate; Glycerol 3-phosphate; Hydrogen Ion; Isopentadecanoyl-CoA; Isotetradecanoyl-CoA; LPA(i-14:0/0:0); NAD; NADH; PA(i-14:0/i-15:0); PG(i-14:0/i-15:0); PGP(i-14:0/i-15:0); Phosphate; Pyrophosphate; Water

## References
PMID 16678169, PMID 21173190, PMID 22409430, PMID 18238778, PMID 16460752, PMID 24549054, PMID 7772607, PMID 14702039, PMID 17974005